Nicotinate and nicotinamide metabolism in an organism or community that the file does not name
Subsystem of Automatically generated model for Zebrafish-Liver-wt - Zebrafish-Liver-wt (SimonLammmm/ad-pd-retinoid), a genome-scale metabolic model of an organism or community that the file does not name. It holds 4 reactions.
The model file names no subsystems; reactions are grouped by the subsystem or pathway that their identifiers have in BiGG, VMH, KEGG or MetaCyc, so a group may be only a fragment of its pathway.

reaction | equation | compartment | EC | gene rule | PMID
NAD+ phosphohydrolase [peroxisome] | H2O + NAD+ -> AMP + NMN | peroxisomal matrix | 3.6.1.22 | - | -
NADPH:NAD+ oxidoreductase [mitochondrial inner membrane] | NAD+ [mitochondrial matrix] + NADPH [mitochondrial matrix] + H+ [cytoplasm] -> NADH [mitochondrial matrix] + NADP+ [mitochondrial matrix] + H+ [mitochondrial matrix] | several | 1.6.1.2 | - | -
ATP:nicotinamide-nucleotide adenylyltransferase [cytosol] | ATP + H+ + NMN <-> NAD+ + Diphosphate | cytoplasm | 2.7.7.1 | - | -
Nicotinate D-ribonucleotide:diphosphate phosphoribosyltransferase [cytosol] | Diphosphate + Nicotinate D-ribonucleotide <-> 5-Phospho-alpha-D-ribose 1-diphosphate + Nicotinate | cytoplasm | 2.4.2.11 | - | -